One subsystem of AGORA2 Bifidobacterium adolescentis DSM 20087, a genome-scale metabolic model of Bifidobacterium adolescentis DSM 20087, version 2.01: 47 reactions and 16 genes.

1. CDP-glycerol polyglycerophosphate glycerophosphotransferase
   N-Acetyl-beta-D-mannosaminyl-1,4-N-acetyl-D- glucosaminyldiphosphoundecaprenol + 45 CDPglycerol <=> 45 CMP + 45 H+ + Prenol-45n teichoic acid  (cytosol)

2. D-alanine-polyphosphoribitol ligase
   45 D-alanine + 45 ATP + Prenol-45n teichoic acid => 45 AMP + 45 H2O + 45 Diphosphate + Prenol-45n teichoic acid-alanine substituted  (cytosol)

3. Teichoic acid D-alanine substituted export
   Peptidoglycan polymer (n-1 subunits) + Prenol-45n teichoic acid-alanine substituted <=> glycerol teichoic acid (n=45), linked, D-ala substituted + Undecaprenyl phosphate  (cytosol)
   Genes: (T509_RS04235 or T509_RS06700) and unknown gene

4. UDP-N-acetylglucosamine:undecaprenylphosphate N-acetylglucosamine -1-phosphate transferase, EC 2.7.8.33
   UDP-N-acetyl-alpha-D-glucosamine(2-) + Undecaprenyl phosphate => UMP + Undecaprenyl diphospho N-acetyl-glucosamine  (cytosol)
   Genes: T509_RS01005

5. Minor teichoic acid synthesis (n=30)
   H2O + 30 UDP-N-acetyl-D-galactosamine(2-) + 30 UDPglucose <=> minor teichoic acid (acetylgalactosamine glucose phosphate, n=30) + 30 UDP + 30 UMP  (cytosol)

6. phospho-N-acetylmuramoyl-pentapeptide-transferase (gamma-glutamate), EC 2.7.8.13
   UDP-N-acetylmuramoyl-L-alanyl-gamma-D-glutamyl-L-lysyl-D-alanyl-D-alanine + Undecaprenyl phosphate => Undecaprenyl-diphospho-N-acetylmuramoyl-L-alanyl-gamma-D-glutamyl-L-lysyl-D-alanyl-D-alanine + UMP  (cytosol)
   Genes: T509_RS03910

7. UDP-N-acetylglucosamine-N-acetylmuramyl-(pentapeptide)pyrophosphoryl-undecaprenol N-acetylglucosamine transferase, EC 2.4.1.227
   Undecaprenyl-diphospho-N-acetylmuramoyl-L-alanyl-gamma-D-glutamyl-L-lysyl-D-alanyl-D-alanine + UDP-N-acetyl-alpha-D-glucosamine(2-) => H+ + Undecaprenyl-diphospho-N-acetylmuramoyl-(N-acetylglucosamine)-L-alanyl-gamma-D-glutamyl-L-lysyl-D-alanyl-D-alanine + UDP  (cytosol)
   Genes: T509_RS03925

8. glutamine synthetase (uaaGgla), EC 6.3.1.2
   ATP + Ammonium + Undecaprenyl-diphospho-N-acetylmuramoyl-(N-acetylglucosamine)-L-alanyl-gamma-D-glutamyl-L-lysyl-D-alanyl-D-alanine => ADP + H+ + phosphate + Undecaprenyl-diphospho-N-acetylmuramoyl-(N-acetylglucosamine)-L-alanyl-D-isoglutaminyl-L-lysyl-D-alanyl-D-alanine  (cytosol)
   Genes: T509_RS03760 or T509_RS04815

9. phospho-N-acetylmuramoyl-pentapeptide-transferase (meso-2,6-diaminopimelate), EC 2.7.8.13
   Undecaprenyl phosphate + UDP-N-acetylmuramoyl-L-alanyl-D-glutamyl-meso-2,6-diaminopimeloyl-D-alanyl-D-alanine => Undecaprenyl-diphospho-N-acetylmuramoyl-L-alanyl-D-glutamyl-meso-2,6-diaminopimeloyl-D-alanyl-D-alanine + UMP  (cytosol)
   Genes: T509_RS03910

10. UDP-N-acetylglucosamine-N-acetylmuramyl-(pentapeptide)pyrophosphoryl-undecaprenol N-acetylglucosamine transferase, EC 2.4.1.227
   UDP-N-acetyl-alpha-D-glucosamine(2-) + Undecaprenyl-diphospho-N-acetylmuramoyl-L-alanyl-D-glutamyl-meso-2,6-diaminopimeloyl-D-alanyl-D-alanine => H+ + Undecaprenyl-diphospho-N-acetylmuramoyl-(N-acetylglucosamine)-L-ala-D-glu-meso-2,6-diaminopimeloyl-D-ala-D-ala + UDP  (cytosol)
   Genes: T509_RS03925

11. glutamine synthetase (uaagmda), EC 6.3.1.2
   ATP + Ammonium + Undecaprenyl-diphospho-N-acetylmuramoyl-(N-acetylglucosamine)-L-ala-D-glu-meso-2,6-diaminopimeloyl-D-ala-D-ala => ADP + H+ + phosphate + Undecaprenyl-diphospho-N-acetylmuramoyl-(N-acetylglucosamine)-L-alanyl-D-glutaminyl-meso-2,6-diaminopimeloyl-D-alanyl-D-alanine  (cytosol)
   Genes: T509_RS03760 or T509_RS04815

12. Peptidoglycan subunit synthesis
   Peptidoglycan polymer (n-1 subunits) + H+ + Undecaprenyl-diphospho-N-acetylmuramoyl-(N-acetylglucosamine)-L-ala-D-glu-meso-2,6-diaminopimeloyl-D-ala-D-ala => Peptidoglycan polymer (n subunits) + CO2 + Undecaprenyl diphosphate  (cytosol)
   Genes: T509_RS07370 or T509_RS02560

13. undecaprenyl-diphosphatase, EC 3.6.1.27
   H2O + Undecaprenyl diphosphate => H+ + phosphate + Undecaprenyl phosphate  (cytosol)
   Genes: T509_RS05530

14. Teichoic acid glucose substituted export
   Peptidoglycan polymer (n-1 subunits) + Prenol-45n teichoic acid-glucose substituted <=> glycerol teichoic acid (n=45), linked, glucose substituted + Undecaprenyl phosphate  (cytosol)
   Genes: (T509_RS06700 or T509_RS04235) and unknown gene

15. Teichoic acid unsubstituted export
   Peptidoglycan polymer (n-1 subunits) + Prenol-45n teichoic acid <=> glycerol teichoic acid (n=45), linked, unsubstituted + Undecaprenyl phosphate  (cytosol)
   Genes: (T509_RS04235 or T509_RS06700) and unknown gene

16. Polyglycerol-phosphate alpha-glucosyltransferase
   Prenol-45n teichoic acid + 45 UDPglucose <=> 45 H+ + Prenol-45n teichoic acid-glucose substituted + 45 UDP  (cytosol)

17. glucosamine-1-phosphate N-acetyltransferase, EC 2.3.1.157
   Acetyl-CoA + D-Glucosamine 1-phosphate => N-Acetyl-D-glucosamine 1-phosphate + CoA + H+  (cytosol)
   Genes: T509_RS05275 and T509_RS05275

18. glutamine synthetase (uaaAgld), EC 6.3.1.2
   ATP + Ammonium + Undecaprenyl-diphospho-N-acetylmuramoyl-(N-acetylglucosamine)-L-alanyl-D-glutamyl-L-lysyl-D-alanyl-D-alanine => ADP + H+ + phosphate + Undecaprenyl-diphospho-N-acetylmuramoyl-(N-acetylglucosamine)-L-alanyl-D-glutaminyl-L-lysyl-D-alanyl-D-alanine  (cytosol)
   Genes: T509_RS03760 or T509_RS04815

19. isoheptadecanoyl-UDP-glucosyltransferase (monoglucosyl)
   1,2-Diisoheptadecanoyl-sn-glycerol + UDPglucose <=> H+ + Monoglucosyl-1,2 diisoheptadecanoylglycerol + UDP  (cytosol)

20. isoheptadecanoyl-UDP-glucosyltransferase (diglucosyl)
   Monoglucosyl-1,2 diisoheptadecanoylglycerol + UDPglucose <=> Diglucosyl-1,2 diisoheptadecanoylglycerol + H+ + UDP  (cytosol)

21. isoheptadecanoyl-lipoteichoic acid synthesis (n=24), linked, unsubstituted, EC 2.7.8.12
   24 CDPglycerol + Diglucosyl-1,2 diisoheptadecanoylglycerol <=> 24 CMP + 24 H+ + Isoheptadecanoyllipoteichoic acid (n=24), linked, unsubstituted  (cytosol)

22. Isoheptadecanoyl-lipoteichoic acid synthesis n=24 linked glucose substituted
   Isoheptadecanoyllipoteichoic acid (n=24), linked, unsubstituted + 24 UDPglucose <=> 24 H+ + Isoheptadecanoyllipoteichoic acid (n=24), linked, glucose substituted + 24 UDP  (cytosol)

23. Isoheptadecanoyl-lipoteichoic acid synthesis n=24 unlinked D-alanine substituted
   24 D-alanine + 24 ATP + Isoheptadecanoyllipoteichoic acid (n=24), linked, unsubstituted => 24 AMP + 24 H2O + Isoheptadecanoyllipoteichoic acid (n=24), linked, D-alanine substituted + 24 Diphosphate  (cytosol)

24. isoheptadecanoyl-lipoteichoic acid synthesis (n=24), linked, N-acetylglucosamine substituted, EC 2.7.8.-
   Isoheptadecanoyllipoteichoic acid (n=24), linked, unsubstituted + 24 UDP-N-acetyl-alpha-D-glucosamine(2-) <=> 24 H+ + Isoheptadecanoyllipoteichoic acid (n=24), linked, N-acetyl-D-glucosamine + 24 UDP  (cytosol)
   Genes: T509_RS01005

25. phosphoglucosamine mutase, EC 5.4.2.10
   D-Glucosamine 1-phosphate <=> D-Glucosamine 6-phosphate  (cytosol)
   Genes: T509_RS07195

26. Stearoyl-UDP-glucosyltransferase monoglucosyl
   1,2-Diacyl-sn-glycerol (dioctadecanoyl, n-C18:0) + UDPglucose => H+ + Monoglucosyl-1,2 distearoylglycerol + UDP  (cytosol)

27. Stearoyl-UDP-glucosyltransferase diglucosyl
   Monoglucosyl-1,2 distearoylglycerol + UDPglucose => Diglucosyl-1,2 distearoylglycerol + H+ + UDP  (cytosol)

28. stearoyl-lipoteichoic acid synthesis (n=24), linked, unsubstituted, EC 2.7.8.12
   24 CDPglycerol + Diglucosyl-1,2 distearoylglycerol <=> 24 CMP + 24 H+ + Stearoyllipoteichoic acid (n=24), linked, unsubstituted  (cytosol)

29. Stearoyl-lipoteichoic acsd synthesis n=24 linked glucose substituted
   Stearoyllipoteichoic acid (n=24), linked, unsubstituted + 24 UDPglucose <=> 24 H+ + Stearoyllipoteichoic acid (n=24), linked, glucose substituted + 24 UDP  (cytosol)

30. Stearoyl-lipoteichoic acid synthesis n=24 unlinked D-alanine substituted
   24 D-alanine + 24 ATP + Stearoyllipoteichoic acid (n=24), linked, unsubstituted => 24 AMP + 24 H2O + 24 Diphosphate + Stearoyllipoteichoic acid (n=24), linked, D-alanine substituted  (cytosol)

31. stearoyl-lipoteichoic acid synthesis (n=24), linked, N-acetylglucosamine substituted, EC 2.7.8.-
   Stearoyllipoteichoic acid (n=24), linked, unsubstituted + 24 UDP-N-acetyl-alpha-D-glucosamine(2-) <=> 24 H+ + Stearoyllipoteichoic acid (n=24), linked, N-acetyl-D-glucosamine + 24 UDP  (cytosol)
   Genes: T509_RS01005

32. anteisoheptadecanoyl-lipoteichoic acid synthesis (n=24), linked, unsubstituted, EC 2.7.8.12
   24 CDPglycerol + Diglucosyl-1,2 dianteisoheptadecanoylglycerol <=> Anteisoheptadecanoyllipoteichoic acid (n=24), linked, unsubstituted + 24 CMP + 24 H+  (cytosol)

33. Anteisoheptadecanoyl-lipoteichoic acid synthesis n=24 linked glucose substituted
   Anteisoheptadecanoyllipoteichoic acid (n=24), linked, unsubstituted + 24 UDPglucose <=> Anteisoheptadecanoyllipoteichoic acid (n=24), linked, glucose substituted + 24 H+ + 24 UDP  (cytosol)

34. Anteisoheptadecanoyl-lipoteichoic acid synthesis n=24 unlinked D-alanine substituted
   Anteisoheptadecanoyllipoteichoic acid (n=24), linked, unsubstituted + 24 D-alanine + 24 ATP => Anteisoheptadecanoyllipoteichoic acid (n=24), linked, D-alanine substituted + 24 AMP + 24 H2O + 24 Diphosphate  (cytosol)

35. anteisoheptadecanoyl-lipoteichoic acid synthesis (n=24), linked, N-acetylglucosamine substituted, EC 2.7.8.-
   Anteisoheptadecanoyllipoteichoic acid (n=24), linked, unsubstituted + 24 UDP-N-acetyl-alpha-D-glucosamine(2-) <=> Anteisoheptadecanoyllipoteichoic acid (n=24), linked, N-acetyl-D-glucosamine + 24 H+ + 24 UDP  (cytosol)
   Genes: T509_RS01005

36. myristoyl-lipoteichoic acid synthesis (n=24), linked, N-acetylglucosamine substituted, EC 2.7.8.-
   Myristoyllipoteichoic acid (n=24), linked, unsubstituted + 24 UDP-N-acetyl-alpha-D-glucosamine(2-) <=> 24 H+ + Myristoyllipoteichoic acid (n=24), linked, N-acetyl-D-glucosamine + 24 UDP  (cytosol)
   Genes: T509_RS01005

37. palmitoyl-lipoteichoic acid synthesis (n=24), linked, N-acetylglucosamine substituted, EC 2.7.8.-
   Palmitoyllipoteichoic acid (n=24), linked, unsubstituted + 24 UDP-N-acetyl-alpha-D-glucosamine(2-) <=> 24 H+ + Palmitoyllipoteichoic acid (n=24), linked, N-acetyl-D-glucosamine + 24 UDP  (cytosol)
   Genes: T509_RS01005

38. anteisopentadecanoyl-lipoteichoic acid synthesis (n=24), linked, N-acetylglucosamine substituted, EC 2.7.8.-
   Anteisopentadecanoyllipoteichoic acid (n=24), linked, unsubstituted + 24 UDP-N-acetyl-alpha-D-glucosamine(2-) <=> Anteisopentadecanoyllipoteichoic acid (n=24), linked, N-acetyl-D-glucosamine + 24 H+ + 24 UDP  (cytosol)
   Genes: T509_RS01005

39. isotetradecanoyl-lipoteichoic acid synthesis (n=24), linked, N-acetylglucosamine substituted, EC 2.7.8.-
   Isotetradecanoyllipoteichoic acid (n=24), linked, unsubstituted + 24 UDP-N-acetyl-alpha-D-glucosamine(2-) <=> 24 H+ + Isotetradecanoyllipoteichoic acid (n=24), linked, N-acetyl-D-glucosamine + 24 UDP  (cytosol)
   Genes: T509_RS01005

40. isopentadecanoyl-lipoteichoic acid synthesis (n=24), linked, N-acetylglucosamine substituted, EC 2.7.8.-
   Isopentadecanoyllipoteichoic acid (n=24), linked, unsubstituted + 24 UDP-N-acetyl-alpha-D-glucosamine(2-) <=> 24 H+ + Isopentadecanoyllipoteichoic acid (n=24), linked, N-acetyl-D-glucosamine + 24 UDP  (cytosol)
   Genes: T509_RS01005

41. isohexadecanoyl-lipoteichoic acid synthesis (n=24), linked, N-acetylglucosamine substituted, EC 2.7.8.-
   Isohexadecanoyllipoteichoic acid (n=24), linked, unsubstituted + 24 UDP-N-acetyl-alpha-D-glucosamine(2-) <=> 24 H+ + Isohexadecanoyllipoteichoic acid (n=24), linked, N-acetyl-D-glucosamine + 24 UDP  (cytosol)
   Genes: T509_RS01005

42. UDP-N-acetylenolpyruvoylglucosamine reductase, EC 1.1.1.158
   H+ + NADPH + UDP-N-acetyl-3-O-(1-carboxyvinyl)-D-glucosamine => NADP+ + UDP-N-acetylmuramate  (cytosol)
   Genes: T509_RS01815

43. UDP-N-acetylmuramoyl-L-alanine synthetase, EC 6.3.2.8
   L-alanine + ATP + UDP-N-acetylmuramate => ADP + H+ + phosphate + UDP-N-acetylmuramoyl-L-alanine  (cytosol)
   Genes: T509_RS03930

44. UDP-N-acetylmuramoyl-L-alanyl-D-glutamate synthetase, EC 6.3.2.9
   ATP + D-Glutamate + UDP-N-acetylmuramoyl-L-alanine => ADP + H+ + phosphate + UDP-N-acetylmuramoyl-L-alanyl-D-glutamate  (cytosol)
   Genes: T509_RS03915

45. UDP-N-acetylmuramoyl-L-alanyl-D-glutamyl-meso-2,6-diaminopimelate synthetase, EC 6.3.2.13
   meso-2,6-Diaminoheptanedioate + ATP + UDP-N-acetylmuramoyl-L-alanyl-D-glutamate => ADP + H+ + phosphate + UDP-N-acetylmuramoyl-L-alanyl-D-gamma-glutamyl-meso-2,6-diaminopimelate  (cytosol)
   Genes: T509_RS03900

46. UDP-N-acetylmuramoyl-L-alanyl-D-glutamyl-meso-2,6-diaminopimeloyl-D-alanyl-D-alanine synthetase, EC 6.3.2.15
   D-Alanyl-D-alanine + ATP + UDP-N-acetylmuramoyl-L-alanyl-D-gamma-glutamyl-meso-2,6-diaminopimelate => ADP + H+ + phosphate + UDP-N-acetylmuramoyl-L-alanyl-D-glutamyl-meso-2,6-diaminopimeloyl-D-alanyl-D-alanine  (cytosol)

47. Undecaprenyl diphosphate synthase, EC 2.5.1.31
   Farnesyl diphosphate + 8 Isopentenyl diphosphate => 8 Diphosphate + Undecaprenyl diphosphate  (cytosol)

Subsystem: Cell wall biosynthesis